model (chan-csu/OptForce_Bdoh): purine nucleotides degradation II (aerobic)
Organism: an organism or community that the file does not name
3 reactions and 3 genes.
The model file names no subsystems; reactions are grouped by the subsystem or pathway that their identifiers have in BiGG, VMH, KEGG or MetaCyc, so a group may be only a fragment of its pathway.

reaction | equation | compartment | EC | gene rule | PMID
Adenosine 5'-monophosphate phosphohydrolase | H2O + AMP -> Phosphate + Adenosine | several | - | CLAU_2429 | -
Adenosine aminohydrolase | H+ + H2O + Adenosine <-> NH3 + Inosine | several | - | CLAU_0797 | -
inosine:orthophosphate ribosyltransferase | Phosphate + Inosine <-> HYXN + Ribose 1-phosphate | several | - | CLAU_0153 | -

Genes: CLAU_0797, CLAU_0153, CLAU_2429